Phenylalanine, tyrosine and tryptophan biosynthesis - Rhodococcus sp. PAMC28707
KEGG pathway rhpc00400
Organism: Rhodococcus sp. PAMC28707 (Prokaryotes > Bacteria > Actinomycetota > Rhodococcus)
Projected from a reference pathway through KEGG orthologs, so not all of it need apply to this organism.
Only part of this genome's gene assignments is listed here.
Class: Metabolism > Amino acid metabolism

## Reactions
  5-O-(1-Carboxyvinyl)-3-phosphoshikimate => Chorismate. 5-O-(1-Carboxyvinyl)-3-phosphoshikimate <=> Chorismate + Orthophosphate (R01714, EC 4.2.3.5). Catalysed by chorismate synthase: aroC (E5720_00785).
